No description (dengxiao01/model_contorl): Cofactor and Prosthetic Group Biosynthesis
Organism: Campylobacter jejuni subsp. jejuni NCTC 11168 = ATCC 700819
20 reactions and 20 genes.
The model file names no subsystems; reactions are grouped by the subsystem or pathway that their identifiers have in BiGG, VMH, KEGG or MetaCyc, so a group may be only a fragment of its pathway.

reaction | equation | compartment | EC | gene rule | PMID
mnxr102169 | (R)-3-hydroxy-2-oxo-4-phosphooxybutanoate + L-glutamate ⇌ 2-oxoglutarate + 4-(phosphooxy)-L-threonine | generic compartment 1 | 2.6.1.52 | serC;Cj0326 | -
mnxr103050 | H(+) + ADP + (R)-4'-phosphopantothenate ⇌ ATP + (R)-pantothenate | generic compartment 1 | 2.7.1.33 | coaX;Cj0394c | -
mnxr102345 | diphosphate + H(+) + AMP + (R)-pantothenate ⇌ beta-alanine + ATP + (R)-pantoate | generic compartment 1 | 6.3.2.1 | panC;Cj0297c | -
mnxr96077 | L-aspartate + H(+) ⇌ CO2 + beta-alanine | generic compartment 1 | 4.1.1.11, 4.1.1.15 | panD;Cj0296c | -
mnxr105140 | 4 CO2 + coproporphyrinogen III ⇌ 4 H(+) + uroporphyrinogen III | generic compartment 1 | 4.1.1.37 | hemE;Cj1243 | -
mnxr153163 | 4-CDP-2-C-methyl-D-erythritol 2-phosphate + H(+) + ADP ⇌ ATP + 4-CDP-2-C-methyl-D-erythritol | generic compartment 1 | 2.7.1.148 | ispE;Cj1104 | -
mnxr153413 | H(+) + 1-deoxy-D-xylulose 5-phosphate + NADPH ⇌ NADP(+) + 2-C-methyl-D-erythritol 4-phosphate | generic compartment 1 | 1.1.1.267 | dxr;Cj1346c | -
mnxr101882 | H(+) + ADP + NADP(+) ⇌ ATP + NAD(+) | generic compartment 1 | 2.7.1.23 | nadK;Cj0641 | -
mnxr188487 | deamido-NAD(+) + ATP + NH4(+) ⇌ diphosphate + H(+) + AMP + NAD(+) | generic compartment 1 | 6.3.1.5, 6.3.5.1 | nadE;Cj0810 | -
mnxr183202 | 7-aminomethyl-7-carbaguanine + 2 NADP(+) ⇌ 3 H(+) + 7-cyano-7-deazaguanine + 2 NADPH | generic compartment 1 | 1.7.1.13 | queF;Cj1724c | -
mnxr173887 | H(+) + ADP + 7-cyano-7-deazaguanine + phosphate + H2O ⇌ ATP + NH4(+) + 7-carboxy-7-deazaguanine | generic compartment 1 | 6.3.4.20 | queC;Cj0016 | -
mnxr100658 | hydroxymethylbilane + 4 NH4(+) ⇌ 4 porphobilinogen + H2O | generic compartment 1 | 2.5.1.61, 4.3.1.8 | hemC;Cj0545 | -
mnxr183276 | H(+) + 6-carboxy-5,6,7,8-tetrahydropterin ⇌ NH4(+) + 7-carboxy-7-deazaguanine | generic compartment 1 | 4.3.99.3 | queE;Cj0160c | -
mnxr188445 | (6R)-5,10-methylene-5,6,7,8-tetrahydrofolate + 3-methyl-2-oxobutanoate + H2O ⇌ (6S)-5,6,7,8-tetrahydrofolate + 2-dehydropantoate | generic compartment 1 | 2.1.2.11 | panB;Cj0298c | -
mnxr188922 | 4-amino-2-methyl-5-(diphosphooxymethyl)pyrimidine + H(+) + 4-methyl-5-(2-phosphooxyethyl)-thiazole ⇌ diphosphate + thiamine phosphate | generic compartment 1 | 2.5.1.3 | thiE;Cj1081c | -
mnxr189646 | GTP + H2O ⇌ H(+) + 7,8-dihydroneopterin 3'-triphosphate + formate | generic compartment 1 | 3.5.4.16 | folE;Cj0194 | -
mnxr190944 | 3'-dephospho-CoA + ATP ⇌ H(+) + ADP + CoA | generic compartment 1 | 2.7.1.24 | coaE;Cj1530 | -
mnxr97180 | (4R,5S)-dethiobiotin + 3 H(+) + ADP + phosphate ⇌ (7R,8S)-7,8-diammoniononanoate + CO2 + ATP | generic compartment 1 | 6.3.3.3 | bioD;Cj0308c | -
mnxr99471 | protoporphyrin IX + Fe(2+) ⇌ 2 H(+) + heme b | generic compartment 1 | 4.99.1.1 | hemH;Cj0503c | -
mnxr99850 | (S)-4-amino-5-oxopentanoate ⇌ 5-aminolevulinate | generic compartment 1 | 5.4.3.8 | hemL;Cj0853 | -

Genes: hemC;Cj0545, nadK;Cj0641, serC;Cj0326, panC;Cj0297c, coaX;Cj0394c, hemE;Cj1243, ispE;Cj1104, dxr;Cj1346c, queC;Cj0016, queF;Cj1724c, queE;Cj0160c, panB;Cj0298c, nadE;Cj0810, thiE;Cj1081c, folE;Cj0194, coaE;Cj1530, panD;Cj0296c, bioD;Cj0308c, hemH;Cj0503c, hemL;Cj0853